# Cardiolipin Biosynthesis CL(a-13:0/i-21:0/i-14:0/i-20:0) (SMP0048312, PW049218)

Organism: Homo sapiens
Category: Disease

## Description
Cardiolipin (CL) is an important component of the inner mitochondrial membrane where it constitutes about 20% of the total lipid composition. It is essential for the optimal function of numerous enzymes that are involved in mitochondrial energy metabolism. (Wikipedia) Cardiolipin biosynthesis occurs mainly in the mitochondria, but there also exists an alternative synthesis route for CDP-diacylglycerol that takes place in the endoplasmic reticulum. This second route may supplement this pathway. All membrane-localized enzymes are coloured dark green in the image. First, dihydroxyacetone phosphate (or glycerone phosphate) from glycolysis is used by the cytosolic enzyme glycerol-3-phosphate dehydrogenase [NAD(+)] to synthesize sn-glycerol 3-phosphate. Second, the mitochondrial outer membrane enzyme glycerol-3-phosphate acyltransferase esterifies an acyl-group to the sn-1 position of sn-glycerol 3-phosphate to form 1-acyl-sn-glycerol 3-phosphate (lysophosphatidic acid or LPA). Third, the enzyme 1-acyl-sn-glycerol-3-phosphate acyltransferase converts LPA into phosphatidic acid (PA or 1,2-diacyl-sn-glycerol 3-phosphate) by esterifying an acyl-group to the sn-2 position of the glycerol backbone. PA is then transferred to the inner mitochondrial membrane to continue cardiolipin synthesis. Fourth, magnesium-dependent phosphatidate cytidylyltransferase catalyzes the conversion of PA into CDP-diacylglycerol. Fifth, CDP-diacylglycerol--glycerol-3-phosphate 3-phosphatidyltransferase synthesizes phosphatidylglycerophosphate (PGP). Sixth, phosphatidylglycerophosphatase and protein-tyrosine phosphatase dephosphorylates PGP to form phosphatidylglycerol (PG). Last, cardiolipin synthase catalyzes the synthesis of cardiolipin by transferring a phosphatidyl group from a second CDP-diacylglycerol to PG. It requires a divalent metal cation cofactor. Newly synthesized cardiolipins undergo remodeling, a process carried out by the enzyme tafazzin. A mutated tafazzin gene disrupts this post-synthetic remodeling and causes Barth syndrome (BTHS), an X-linked human disease (PMID: 16973164). BTHS patients seem to lack acyl specificity and consequently, many potential cardiolipin species can exist (PMID: 16226238).

## Reactions and transport
1. NADH + Dihydroxyacetone phosphate + Hydrogen Ion => NAD + Glycerol 3-phosphate; catalysed by Glycerol-3-phosphate dehydrogenase [NAD(+)], cytoplasmic (GPD1)
2. Anteisotridecanoyl-CoA + Glycerol 3-phosphate => Coenzyme A + LPA(a-13:0/0:0); catalysed by Glycerol-3-phosphate acyltransferase 1, mitochondrial (GPAM)
3. Isoheneicosanoyl-CoA + LPA(a-13:0/0:0) => Coenzyme A + PA(a-13:0/i-21:0); catalysed by 1-acyl-sn-glycerol-3-phosphate acyltransferase epsilon (AGPAT5)
4. Cytidine triphosphate + PA(a-13:0/i-21:0) => CDP-DG(a-13:0/i-21:0) + Pyrophosphate; catalysed by Phosphatidate cytidylyltransferase 2 (CDS2); EC 2.7.7.41
5. CDP-DG(a-13:0/i-21:0) + Glycerol 3-phosphate => Cytidine monophosphate + PGP(a-13:0/i-21:0); catalysed by CDP-diacylglycerol--glycerol-3-phosphate 3-phosphatidyltransferase, mitochondrial (PGS1); EC 2.7.8.5
6. PGP(a-13:0/i-21:0) + Water => PG(a-13:0/i-21:0) + Phosphate; catalysed by Phosphatidylglycerophosphatase and protein-tyrosine phosphatase 1 (PTPMT1)
7. PG(a-13:0/i-21:0) + CDP-DG(i-14:0/i-20:0) => Cytidine monophosphate + CL(a-13:0/i-21:0/i-14:0/i-20:0); catalysed by Cardiolipin synthase (CRLS1)

## Linked pathways
Glycolysis via Dihydroxyacetone phosphate

## Proteins
Phosphatidate cytidylyltransferase 2 (CDS2, O95674); Cardiolipin synthase (CRLS1, Q9UJA2); CDP-diacylglycerol--glycerol-3-phosphate 3-phosphatidyltransferase, mitochondrial (PGS1, Q32NB8); Glycerol-3-phosphate acyltransferase 1, mitochondrial (GPAM, Q9HCL2); Glycerol-3-phosphate dehydrogenase [NAD(+)], cytoplasmic (GPD1, P21695); Phosphatidylglycerophosphatase and protein-tyrosine phosphatase 1 (PTPMT1, Q8WUK0); 1-acyl-sn-glycerol-3-phosphate acyltransferase epsilon (AGPAT5, Q9NUQ2)

## Metabolites
Anteisotridecanoyl-CoA; CDP-DG(a-13:0/i-21:0); CDP-DG(i-14:0/i-20:0); CL(a-13:0/i-21:0/i-14:0/i-20:0); Coenzyme A; Cytidine monophosphate; Cytidine triphosphate; Dihydroxyacetone phosphate; Glycerol 3-phosphate; Hydrogen Ion; Isoheneicosanoyl-CoA; LPA(a-13:0/0:0); NAD; NADH; PA(a-13:0/i-21:0); PG(a-13:0/i-21:0); PGP(a-13:0/i-21:0); Phosphate; Pyrophosphate; Water

## References
PMID 16678169, PMID 21173190, PMID 22409430, PMID 18238778, PMID 16460752, PMID 24549054, PMID 7772607, PMID 14702039, PMID 17974005